One subsystem of BiGGr 562_13960, a genome-scale metabolic model of Escherichia coli (genome 562.13960): 9 reactions and 10 genes.
The model file names no subsystems; reactions are grouped by the subsystem or pathway that their identifiers have in BiGG, VMH, KEGG or MetaCyc, so a group may be only a fragment of its pathway.

1. methylglyoxal synthase, EC 4.2.3.3
   glycerone phosphate(2-) -> methylglyoxal + phosphate  (cytosol)
   Genes: JNBFECAK_01013

2. lactoylglutathione lyase, EC 4.4.1.5
   glutathionate(1-) + methylglyoxal -> (R)-S-lactoylglutathionate(1-)  (cytosol)
   Genes: JNBFECAK_01655

3. hydroxyacylglutathione hydrolase, EC 3.1.2.6
   H2O + (R)-S-lactoylglutathionate(1-) -> glutathionate(1-) + hydron + (R)-lactate  (cytosol)
   Genes: JNBFECAK_00208

4. aldose reductase (methylglyoxal), EC 1.1.1, 1.1.1.-
   hydron + methylglyoxal + NADPH(4-) -> hydroxyacetone + NADP(3-)  (cytosol)
   Genes: JNBFECAK_03001 or JNBFECAK_00203 or JNBFECAK_01787 or JNBFECAK_02992

5. L-Lactaldehyde:NADP+ 1-oxidoreductase, EC 1.1.1.283, 1.2.1.49
   hydron + methylglyoxal + NADPH(4-) -> (S)-lactaldehyde + NADP(3-)  (cytosol)

6. D-Lactaldehyde:NAD+ 1-oxidoreductase, EC 1.1.1.78, 1.1.1.79
   hydron + methylglyoxal + NADH(2-) -> (R)-lactaldehyde + NAD(1-)  (cytosol)
   Genes: JNBFECAK_03938

7. aldose reductase (methylglyoxal) (nadh)
   hydron + methylglyoxal + NADH(2-) -> hydroxyacetone + NAD(1-)  (cytosol)
   Genes: JNBFECAK_01777

8. glyoxalase III, EC 4.2.1.130
   H2O + methylglyoxal -> hydron + (R)-lactate  (cytosol)
   Genes: JNBFECAK_01967

9. Aminoacetone:oxygen oxidoreductase(deaminating)(flavin-containing), EC 1.4.3.21, 1.4.3.4, 1.4.3.6
   ammonioacetone + H2O + dioxygen -> hydrogen peroxide + methylglyoxal + ammonium  (cytosol)

Subsystem: Methylglyoxal Metabolism